AGORA 1.03 Bifidobacterium breve HPH0326: Glycolysis/gluconeogenesis
Organism: Bifidobacterium breve HPH0326
22 reactions and 20 genes.

1. alcohol dehydrogenase (ethanol) (ALCD2x), EC 1.1.1.1, 1.1.1.71
   ethanol + Nicotinamide adenine dinucleotide ⇌ acetaldehyde + proton + Nicotinamide adenine dinucleotide - reduced  (cytosol)
   Genes: 6666666.58908.peg.1137

2. Aldehyde Dehydrogenase (Acetaldehyde, NAD) (ALDD2x), EC 1.2.1.3, 1.2.1.5
   acetaldehyde + Water + Nicotinamide adenine dinucleotide → acetate + 2 proton + Nicotinamide adenine dinucleotide - reduced  (cytosol)
   Genes: 6666666.58908.peg.670

3. aldehyde dehydrogenase D glyceraldehyde NAD (ALDD8x)
   D-Glyceraldehyde + Water + Nicotinamide adenine dinucleotide → D-glycerate + 2 proton + Nicotinamide adenine dinucleotide - reduced  (cytosol)
   Genes: 6666666.58908.peg.670

4. Enolase (ENO), EC 4.2.1.11
   D-Glycerate 2-phosphate ⇌ Water + Phosphoenolpyruvate  (cytosol)
   Genes: 6666666.58908.peg.1990

5. Pyruvate Kinase (PYK), EC 2.7.1.40
   ADP + proton + Phosphoenolpyruvate → ATP + pyruvate  (cytosol)
   Genes: 6666666.58908.peg.2024

6. L-Lactate Dehydrogenase (LDH_L), EC 1.1.1.27
   (S)-lactate + Nicotinamide adenine dinucleotide ⇌ proton + Nicotinamide adenine dinucleotide - reduced + pyruvate  (cytosol)
   Genes: 6666666.58908.peg.1816 or 6666666.58908.peg.1384

7. glucose-1-phosphate adenylyltransferase (GLGC), EC 2.7.7.27
   ATP + D-Glucose 1-phosphate + proton → ADP alpha-D-glucoside(2-) + Diphosphate  (cytosol)
   Genes: 6666666.58908.peg.1902

8. Polyphosphate glucokinase (EC 2.7.1.63) (GLKKpppi)
   D-glucose + triphosphate(5-) → D-Glucose 6-phosphate + proton + Diphosphate  (cytosol)
   Genes: 6666666.58908.peg.814

9. alpha-D-Glucose 6-phosphate ketol-isomerase (G6PI), EC 5.1.3.15, 5.3.1.9
   D-Glucose 6-phosphate ⇌ beta-D-glucose 6-phosphate  (cytosol)
   Genes: 6666666.58908.peg.491

10. beta-D-Glucose 6-phosphate ketol-isomerase (G6PI3), EC 5.3.1.9
   beta-D-glucose 6-phosphate ⇌ D-Fructose 6-phosphate  (cytosol)
   Genes: 6666666.58908.peg.491

11. Phosphofructokinase (PFK), EC 2.7.1.11
   ATP + D-Fructose 6-phosphate → ADP + D-Fructose 1,6-bisphosphate + proton  (cytosol)

12. Fructose-Bisphosphate Aldolase (FBA), EC 4.1.2.13
   D-Fructose 1,6-bisphosphate ⇌ Dihydroxyacetone phosphate + Glyceraldehyde 3-phosphate  (cytosol)
   Genes: 6666666.58908.peg.178

13. Triose-Phosphate Isomerase (TPI), EC 5.3.1.1
   Dihydroxyacetone phosphate ⇌ Glyceraldehyde 3-phosphate  (cytosol)
   Genes: 6666666.58908.peg.1818

14. Glyceraldehyde-3-Phosphate Dehydrogenase (GAPD), EC 1.2.1.12, 1.2.1.59
   Glyceraldehyde 3-phosphate + Nicotinamide adenine dinucleotide + hydrogenphosphate ⇌ 3-Phospho-D-glyceroyl phosphate + proton + Nicotinamide adenine dinucleotide - reduced  (cytosol)
   Genes: 6666666.58908.peg.1426

15. Acylphosphatase (ACYP), EC 3.6.1.7
   3-Phospho-D-glyceroyl phosphate + Water → 3-Phospho-D-glycerate + proton + hydrogenphosphate  (cytosol)
   Genes: 6666666.58908.peg.1371

16. Phosphoglycerate Kinase (PGK), EC 2.7.2.3
   3-Phospho-D-glycerate + ATP ⇌ 3-Phospho-D-glyceroyl phosphate + ADP  (cytosol)
   Genes: 6666666.58908.peg.1819

17. Phosphoglycerate Mutase (PGM), EC 5.4.2.1, 5.4.2.11, 5.4.2.12
   D-Glycerate 2-phosphate ⇌ 3-Phospho-D-glycerate  (cytosol)
   Genes: 6666666.58908.peg.1060

18. Glucose-6-Phosphate Isomerase (PGI), EC 5.3.1.9
   D-Glucose 6-phosphate ⇌ D-Fructose 6-phosphate  (cytosol)
   Genes: 6666666.58908.peg.491

19. phosphoglucomutase (PGMT2)
   beta D-Glucose 1-phosphate ⇌ beta-D-glucose 6-phosphate  (cytosol)
   Genes: 6666666.58908.peg.1193

20. Phosphoglucomutase (PGMT), EC 5.4.2.2, 5.4.2.5, 5.4.2.8
   D-Glucose 1-phosphate ⇌ D-Glucose 6-phosphate  (cytosol)
   Genes: 6666666.58908.peg.1085 or 6666666.58908.peg.2008

21. Hexokinase (D-Glucose:ATP) (HEX1), EC 2.7.1.1, 2.7.1.2
   ATP + D-glucose → ADP + D-Glucose 6-phosphate + proton  (cytosol)

22. pyruvate dehydrogenase (dihydrolipoamide dehydrogenase) (PDHc)
   dihydrolipoamide + Nicotinamide adenine dinucleotide → proton + lipoamide + Nicotinamide adenine dinucleotide - reduced  (cytosol)
   Genes: 6666666.58908.peg.1937 or 6666666.58908.peg.1088

Genes: 6666666.58908.peg.1371, 6666666.58908.peg.1137, 6666666.58908.peg.670, 6666666.58908.peg.1990, 6666666.58908.peg.178, 6666666.58908.peg.491, 6666666.58908.peg.1426, 6666666.58908.peg.1902, 6666666.58908.peg.814, 6666666.58908.peg.1816, 6666666.58908.peg.1384, 6666666.58908.peg.1937, 6666666.58908.peg.1088, 6666666.58908.peg.1819, 6666666.58908.peg.1060, 6666666.58908.peg.1085, 6666666.58908.peg.2008, 6666666.58908.peg.1193, 6666666.58908.peg.2024, 6666666.58908.peg.1818